One subsystem of Lactobacillus reuteri strain 105c (Tjmoutinho/Lactobacillus), a genome-scale metabolic model of Limosilactobacillus reuteri: 9 reactions and 6 genes.
The model file names no subsystems; reactions are grouped by the subsystem or pathway that their identifiers have in BiGG, VMH, KEGG or MetaCyc, so a group may be only a fragment of its pathway.

- H2O + Glycerophosphocholine => H+ + Glycerol-3-phosphate + Choline in the cytosol. sn-Glycero-3-phosphocholine glycerophosphohydrolase (EC 3.1.4.2, 3.1.4.46), encoded by 1598_._342_._peg_._1747.
- NADP + Glycerol-3-phosphate <=> NADPH + H+ + Glycerone-phosphate in the cytosol. sn-Glycerol-3-phosphate:NADP+ 2-oxidoreductase (EC 1.1.1.94), encoded by 1598_._342_._peg_._1054 or 1598_._342_._peg_._1054.
- NAD + Glycerol-3-phosphate <=> NADH + H+ + Glycerone-phosphate in the cytosol. sn-Glycerol-3-phosphate:NAD+ 2-oxidoreductase (EC 1.1.1.8, 1.1.1.94), encoded by 1598_._342_._peg_._1054 or 1598_._342_._peg_._1054.
- Glycerone-phosphate + Acyl-CoA <=> CoA + Acylglycerone phosphate in the cytosol. Acyl-CoA:glycerone-phosphate O-acyltransferase (EC 2.3.1.42), encoded by 1598_._342_._peg_._829.
- H2O + Glycerophosphoethanolamine <=> H+ + Glycerol-3-phosphate + Aminoethanol in the cytosol. sn-Glycero-3-phosphoethanolamine glycerophosphohydrolase (EC 3.1.4.2, 3.1.4.46), encoded by 1598_._342_._peg_._1747.
- CTP + Glycerol-3-phosphate => PPi + CDPglycerol in the cytosol. CTP:sn-glycerol-3-phosphate cytidylyltransferase (EC 2.7.7.39), no gene assigned.
- Aminoethanol <=> NH3 + Acetaldehyde in the cytosol. ethanolamine ammonia-lyase (acetaldehyde-forming) (EC 4.3.1.7), encoded by 1598_._342_._peg_._619.
- ATP + Choline <=> ADP + H+ + Phosphocholine in the cytosol. ATP:choline phosphotransferase (EC 2.7.1.32), encoded by 1598_._342_._peg_._2077.
- CTP + Phosphoethanolamine <=> PPi + CDPethanolamine in the cytosol. CTP:ethanolamine-phosphate cytidylyltransferase (EC 2.7.7.14), encoded by 1598_._342_._peg_._2205.

Genes: 1598_._342_._peg_._619, 1598_._342_._peg_._1054, 1598_._342_._peg_._1747, 1598_._342_._peg_._2205, 1598_._342_._peg_._2077, 1598_._342_._peg_._829

Subsystem: Glycerophospholipid metabolism